Leptolyngbya_sp.O-77 (paromita98/RECONSTRUCTION-OF-GENOME-SCALE-METABOLIC-MODEL): NAD biosynthesis from 2-amino-3-carboxymuconate semialdehyde
Organism: an organism or community that the file does not name
5 reactions and 2 genes.

- ATP + Nicotinamide ribonucleotide <=> PPi + NAD in the cytosol. ATP:nicotinamide-nucleotide adenylyltransferase (EC 2.7.7.18), no gene assigned. KEGG R00137; MetaNetX MNXR95841.
- H+ + PRPP + Quinolinate => PPi + CO2 + Nicotinate ribonucleotide in the cytosol. Nicotinate-nucleotide:pyrophosphate phosphoribosyltransferase (carboxylating) (EC 2.4.2.19), encoded by NZ_AP017367_1_669687_668854. KEGG R03348; MetaNetX MNXR101980.
- ATP + Nicotinate ribonucleotide <=> PPi + Deamido-NAD in the cytosol. ATP:nicotinamide-nucleotide adenylyltransferase (EC 2.7.7.18), no gene assigned. KEGG R03005; MetaNetX MNXR101978.
- NH3 + ATP + Deamido-NAD => PPi + 2 H+ + NAD + AMP in the cytosol. deamido-NAD+:ammonia ligase (AMP-forming) (EC 6.3.5.1), encoded by NZ_AP017367_1_2982572_2984302. KEGG R00189; MetaNetX MNXR101897.
- H2O + ATP + L-Glutamine + Deamido-NAD => PPi + 2 H+ + NAD + L-Glutamate + AMP in the cytosol. Deamido-NAD+:L-glutamine amido-ligase (AMP-forming) (EC 6.3.5.1), encoded by NZ_AP017367_1_2982572_2984302. KEGG R00257; MetaNetX MNXR97678.

Genes: NZ_AP017367_1_2982572_2984302, NZ_AP017367_1_669687_668854